# Biosynthesis of secondary metabolites - Odocoileus virginianus (white-tailed deer) (part 2 of 3)
KEGG pathway ovr01110
Organism: Odocoileus virginianus (white-tailed deer) (Eukaryotes > Animals > Mammals > Artiodactyla)
Derived from the reference map by orthology, which does not show that the pathway is active here.

## Further reactions
Pyruvate <=> Acetyl-CoA. Pyruvate + CoA + NAD+ <=> Acetyl-CoA + CO2 + NADH + H+ (R00209, EC 1.2.1.104). Catalysed by pyruvate dehydrogenase E1 component subunit alpha: PDHA2 (110146502), PDHA1 (110151133), 139039116; pyruvate dehydrogenase E1 component subunit beta: PDHB (110133460), 139035890; dihydrolipoyl dehydrogenase: DLD; pyruvate dehydrogenase E2 component (dihydrolipoyllysine-residue acetyltransferase): DLAT (110130334).
Oxaloacetate <=> Phosphoenolpyruvate. GTP + Oxaloacetate <=> GDP + Phosphoenolpyruvate + CO2 (R00431, EC 4.1.1.32). Catalysed by phosphoenolpyruvate carboxykinase (GTP): PCK2 (110129548), 110145048.
Oxaloacetate <=> Phosphoenolpyruvate. ITP + Oxaloacetate <=> IDP + Phosphoenolpyruvate + CO2 (R00726, EC 4.1.1.32). Catalysed by phosphoenolpyruvate carboxykinase (GTP): PCK2, 110145048.
Sinapyl alcohol <=> Syringyl lignin (R03919, EC 1.11.1.7). Catalysed by peroxiredoxin 6: PRDX6 (110142858).
3,4-Dihydroxy-L-phenylalanine <=> Dopamine. 3,4-Dihydroxy-L-phenylalanine <=> Dopamine + CO2 (R02080, EC 4.1.1.28). Catalysed by aromatic-L-amino-acid/L-tryptophan decarboxylase: DDC.
Dopamine <=> 3,4-Dihydroxyphenylacetaldehyde. Dopamine + H2O + Oxygen <=> 3,4-Dihydroxyphenylacetaldehyde + Ammonia + Hydrogen peroxide (R04300, EC 1.4.3.4). Catalysed by monoamine oxidase: MAOB (110128202), MAOA (110128203).
L-Tyrosine <=> 3-(4-Hydroxyphenyl)pyruvate. L-Tyrosine + H2O + Oxygen <=> 3-(4-Hydroxyphenyl)pyruvate + Ammonia + Hydrogen peroxide (R00729, EC 1.4.3.2). Catalysed by L-amino-acid oxidase: IL4I1 (110133146).
L-Tyrosine <=> 3,4-Dihydroxy-L-phenylalanine. L-Tyrosine + Oxygen <=> 3,4-Dihydroxy-L-phenylalanine + H2O (R00731, EC 1.14.18.1). Catalysed by tyrosinase: TYR (110130801).
L-Tyrosine <=> 3-(4-Hydroxyphenyl)pyruvate. L-Tyrosine + 2-Oxoglutarate <=> 3-(4-Hydroxyphenyl)pyruvate + L-Glutamate (R00734, EC 2.6.1.1, 2.6.1.5). Catalysed by tyrosine aminotransferase: TAT; aspartate aminotransferase, cytoplasmic: GOT1L1, GOT1, 139032481; aspartate aminotransferase, mitochondrial: GOT2.
L-Tyrosine <=> Tyramine. L-Tyrosine <=> Tyramine + CO2 (R00736, EC 4.1.1.28). Catalysed by aromatic-L-amino-acid/L-tryptophan decarboxylase: DDC.
Tyramine <=> Dopamine. Tyramine + Oxygen + NADH + H+ <=> Dopamine + NAD+ + H2O (R02383, EC 1.14.18.1). Catalysed by tyrosinase: TYR.
L-Tyrosine <=> 3,4-Dihydroxy-L-phenylalanine. L-Tyrosine + Tetrahydrobiopterin + Oxygen <=> 3,4-Dihydroxy-L-phenylalanine + 4a-Hydroxytetrahydrobiopterin (R07212, EC 1.14.16.2). Catalysed by tyrosine 3-monooxygenase: TH (110130982).
Coniferyl alcohol <=> Guaiacyl lignin (R02596, EC 1.11.1.7). Catalysed by peroxiredoxin 6: PRDX6.
4-Coumaryl alcohol <=> p-Hydroxyphenyl lignin (R04007, EC 1.11.1.7). Catalysed by peroxiredoxin 6: PRDX6.
Dimethylallyl diphosphate <=> tRNA containing 6-isopentenyladenosine. Dimethylallyl diphosphate + tRNA adenine <=> Diphosphate + tRNA containing 6-isopentenyladenosine (R01122, EC 2.5.1.75). Catalysed by tRNA dimethylallyltransferase: TRIT1 (110146476).
Menaquinone <=> Menaquinol. Menaquinone + H+ + NADH <=> Menaquinol + NAD+ (R02964, EC 1.6.5.2). Catalysed by NAD(P)H dehydrogenase (quinone): NQO1 (110122672).
Menaquinol <=> 2,3-Epoxymenaquinone. 2,3-Epoxymenaquinone + Gla protein + H2O <=> Menaquinol + Gla protein precursor + CO2 + Oxygen (R09991, EC 4.1.1.90). Catalysed by vitamin K-dependent gamma-carboxylase: GGCX (110134768).
Menaquinone <=> 2,3-Epoxymenaquinone. 2,3-Epoxymenaquinone + Dithiothreitol <=> Menaquinone + Oxidized dithiothreitol + H2O (R09992, EC 1.17.4.4). Catalysed by vitamin-K-epoxide reductase (warfarin-sensitive): VKORC1L1 (110125226), VKORC1 (110137436).
Phylloquinol <=> Phylloquinone. Phylloquinone + NADH + H+ <=> Phylloquinol + NAD+ (R03816, EC 1.6.5.2). Catalysed by NAD(P)H dehydrogenase (quinone): NQO1.
Phylloquinone <=> Vitamin K1 epoxide. Phylloquinone + Oxidized dithiothreitol + H2O <=> Vitamin K1 epoxide + Dithiothreitol (R03511, EC 1.17.4.4). Catalysed by vitamin-K-epoxide reductase (warfarin-sensitive): VKORC1L1, VKORC1.
Phylloquinol <=> Vitamin K1 epoxide. Gla protein + Vitamin K1 epoxide + H2O <=> Gla protein precursor + Phylloquinol + CO2 + Oxygen (R05144, EC 4.1.1.90). Catalysed by vitamin K-dependent gamma-carboxylase: GGCX.
L-Histidine <=> Histamine. L-Histidine <=> Histamine + CO2 (R01167, EC 4.1.1.22). Catalysed by histidine decarboxylase: HDC (110138657).
2-Oxoglutarate <=> Succinyl-CoA. 2-Oxoglutarate + CoA + NAD+ <=> Succinyl-CoA + CO2 + NADH + H+ (R08549, EC 1.2.1.105). Catalysed by 2-oxoglutarate dehydrogenase E1 component: OGDH (110137096); dihydrolipoyl dehydrogenase: DLD; 2-oxoglutarate dehydrogenase E2 component (dihydrolipoamide succinyltransferase): DLST (110146198).
L-Glutamate <=> L-Glutamyl 5-phosphate. ATP + L-Glutamate <=> ADP + L-Glutamyl 5-phosphate (R00239, EC 2.7.2.11). Catalysed by delta-1-pyrroline-5-carboxylate synthetase: ALDH18A1 (110131077).
L-Glutamate <=> N-Acetyl-L-glutamate. Acetyl-CoA + L-Glutamate <=> CoA + N-Acetyl-L-glutamate (R00259, EC 2.3.1.1). Catalysed by N-acetylglutamate synthase: NAGS (110134254).
Uroporphyrinogen I <=> Coproporphyrinogen I. Uroporphyrinogen I <=> Coproporphyrinogen I + 4 CO2 (R04972, EC 4.1.1.37). Catalysed by uroporphyrinogen decarboxylase: UROD.
Coproporphyrinogen III <=> Coproporphyrin III. Coproporphyrinogen III + 3 Oxygen <=> Coproporphyrin III + 3 Hydrogen peroxide (R04178, EC 1.3.3.15). Catalysed by protoporphyrinogen/coproporphyrinogen III oxidase: PPOX.
Heme <=> Biliverdin. Heme + 3 [Reduced NADPH---hemoprotein reductase] + 3 Oxygen <=> Biliverdin + CO + Fe2+ + 3 [Oxidized NADPH---hemoprotein reductase] + 3 H2O (R00311, EC 1.14.14.18). Catalysed by heme oxygenase 1: HMOX1 (110131361).
Heme <=> Heme O. Heme + H2O + trans,trans-Farnesyl diphosphate <=> Heme O + Diphosphate (R07411, EC 2.5.1.141). Catalysed by heme o synthase: COX10 (110127770).
Heme O <=> Heme A. Heme O + H2O + 2 Acceptor <=> Heme A + 2 Reduced acceptor (R07412, EC 1.17.99.9). Catalysed by heme a synthase: COX15 (110139454).
3-Phospho-D-glycerate <=> 3-Phospho-D-glyceroyl phosphate. ATP + 3-Phospho-D-glycerate <=> ADP + 3-Phospho-D-glyceroyl phosphate (R01512, EC 2.7.2.3). Catalysed by phosphoglycerate kinase: PGK2 (110137682), PGK1 (110152002).
3-Phospho-D-glycerate <=> 3-Phosphonooxypyruvate. 3-Phospho-D-glycerate + NAD+ <=> 3-Phosphonooxypyruvate + NADH + H+ (R01513, EC 1.1.1.95). Catalysed by D-3-phosphoglycerate dehydrogenase / 2-oxoglutarate reductase: PHGDH (110141731).
L-Serine <=> Pyruvate. L-Serine <=> Pyruvate + Ammonia (R00220, EC 4.3.1.17, 4.3.1.19). Catalysed by L-serine/L-threonine ammonia-lyase: SDS (110133724), SDSL (110133725).
L-Serine <=> O-Phospho-L-serine. O-Phospho-L-serine + H2O <=> L-Serine + Orthophosphate (R00582, EC 3.1.3.3). Catalysed by phosphoserine phosphatase: PSPH (110137418).
O-Phospho-L-serine <=> 3-Phosphonooxypyruvate. O-Phospho-L-serine + 2-Oxoglutarate <=> 3-Phosphonooxypyruvate + L-Glutamate (R04173, EC 2.6.1.52). Catalysed by phosphoserine aminotransferase: PSAT1 (110136443).
L-Serine <=> L-Cysteine. L-Serine + Hydrogen sulfide <=> L-Cysteine + H2O (R00891, EC 4.2.1.22). Catalysed by cystathionine beta-synthase: CBS (110136066).
L-Serine <=> L-Cystathionine. L-Serine + L-Homocysteine <=> L-Cystathionine + H2O (R01290, EC 4.2.1.22). Catalysed by cystathionine beta-synthase: CBS.
L-Cystathionine <=> L-Cysteine. L-Cystathionine + H2O <=> L-Cysteine + Ammonia + 2-Oxobutanoate (R01001, EC 4.4.1.1). Catalysed by cystathionine gamma-lyase: CTH (110138838).
L-Cystathionine <=> L-Homocysteine. L-Cystathionine + H2O <=> L-Homocysteine + Ammonia + Pyruvate (R01286, EC 4.4.1.13). Catalysed by kynurenine---oxoglutarate transaminase / cysteine-S-conjugate beta-lyase / glutamine---phenylpyruvate transaminase: KYAT1 (110125639), KYAT3 (110135251).
L-Homocysteine <=> L-Methionine. 5-Methyltetrahydrofolate + L-Homocysteine <=> Tetrahydrofolate + L-Methionine (R00946, EC 2.1.1.13). Catalysed by 5-methyltetrahydrofolate--homocysteine methyltransferase: MTR (110141895).
2-Oxo-5-methylthiopentanoic acid <=> Homomethionine. 2-Oxo-5-methylthiopentanoic acid + L-Amino acid <=> Homomethionine + 2-Oxo acid (R08622, EC 2.6.1.-). Catalysed by branched-chain amino acid aminotransferase: BCAT1, BCAT2.
L-Homocysteine <=> L-Methionine. Betaine + L-Homocysteine <=> N,N-Dimethylglycine + L-Methionine (R02821, EC 2.1.1.5). Catalysed by betaine-homocysteine S-methyltransferase: BHMT (110139733).
L-Homocysteine <=> L-Methionine. S-Methyl-L-methionine + L-Homocysteine <=> 2 L-Methionine (R11063, EC 2.1.1.10). Catalysed by homocysteine S-methyltransferase: BHMT2 (110122410).
D-Glycerate <=> 2-Phospho-D-glycerate. D-Glycerate + ATP <=> 2-Phospho-D-glycerate + ADP (R08572, EC 2.7.1.165). Catalysed by glycerate 2-kinase: GLYCTK (110125304).
2-Phospho-D-glycerate <=> Phosphoenolpyruvate. 2-Phospho-D-glycerate <=> Phosphoenolpyruvate + H2O (R00658, EC 4.2.1.11). Catalysed by enolase 1/2/3: ENO1 (110124392), ENO2 (110128151), ENO3 (110150119); enolase 4: ENO4 (110143138).
2-Phospho-D-glycerate <=> 3-Phospho-D-glycerate (R01518, EC 5.4.2.11). Catalysed by 2,3-bisphosphoglycerate-dependent phosphoglycerate mutase: PGAM1 (110131092), PGAM2 (110139675); bisphosphoglycerate/phosphoglycerate mutase: BPGM (110128971).
Ammonia <=> L-Glutamine. L-Glutamine + H2O <=> L-Glutamate + Ammonia (R00256, EC 3.5.1.2, 6.3.5.5). Catalysed by glutaminase: GLS2 (110131471), GLS (110142374); carbamoyl-phosphate synthase / aspartate carbamoyltransferase / dihydroorotase: CAD.
L-Proline <=> (S)-1-Pyrroline-5-carboxylate. L-Proline + NAD+ <=> (S)-1-Pyrroline-5-carboxylate + NADH + H+ (R01248, EC 1.5.1.2). Catalysed by pyrroline-5-carboxylate reductase: PYCR2 (110128619), PYCR1 (110145732), PYCR3 (110153040).
L-Proline <=> (S)-1-Pyrroline-5-carboxylate. L-Proline + NADP+ <=> (S)-1-Pyrroline-5-carboxylate + NADPH + H+ (R01251, EC 1.5.1.2). Catalysed by pyrroline-5-carboxylate reductase: PYCR2, PYCR1, PYCR3.
L-Proline <=> (S)-1-Pyrroline-5-carboxylate. L-Proline + Quinone <=> (S)-1-Pyrroline-5-carboxylate + Hydroquinone (R01253, EC 1.5.5.2). Catalysed by proline dehydrogenase: PRODH (110143766).
ATP + Glycerol <=> ADP + sn-Glycerol 3-phosphate (R00847, EC 2.7.1.30). Catalysed by glycerol kinase: GK (110123262), GK2 (110144372).
ATP + Glycerone <=> ADP + Glycerone phosphate (R01011, EC 2.7.1.29). Catalysed by triose/dihydroxyacetone kinase / FAD-AMP lyase (cyclizing): TKFC (110153028).
ADP <=> ATP. ATP + H2O <=> ADP + Orthophosphate (R00086, EC 3.6.1.15, 3.6.1.5, 3.6.1.-). Catalysed by adenosinetriphosphatase: ENTPD2 (110134138); apyrase: CC2D2B (110130955), ENTPD8 (110134106), ENTPD3 (110137871); nucleoside-triphosphatase: NTPCR (110132245).
ATP + 1-Acylglycerol <=> ADP + 1-Acyl-sn-glycerol 3-phosphate (R02757, EC 2.7.1.94). Catalysed by acylglycerol kinase: AGK (110138098).
Links 1-Acylglycerol and Glycerol. 1-Acylglycerol + H2O <=> Glycerol + Fatty acid (R01351, EC 3.1.1.23). Catalysed by acylglycerol lipase: MGLL (110129617); abhydrolase domain-containing protein 16A: ABHD16A (110139405).
Links Glycerol and D-Glyceraldehyde. Glycerol + NAD+ <=> D-Glyceraldehyde + NADH + H+ (R01036, EC 1.1.1.21). Catalysed by aldehyde reductase: 110125857.
Links D-Glyceraldehyde and D-Glycerate. D-Glyceraldehyde + NAD+ + H2O <=> D-Glycerate + NADH + H+ (R01752, EC 1.2.1.3). Catalysed by aldehyde dehydrogenase (NAD+): ALDH3A2, ALDH2, ALDH1B1; aldehyde dehydrogenase family 9 member A1: ALDH9A1; aldehyde dehydrogenase family 7 member A1: ALDH7A1.
Links Glycerol and Triacylglycerol. Glycerol + Fatty acid <=> Triacylglycerol (R01350, EC 3.1.1.34). Catalysed by lipoprotein lipase: LPL (110136948).
Links Triacylglycerol and 1,2-Diacyl-sn-glycerol. Triacylglycerol + H2O <=> 1,2-Diacyl-sn-glycerol + Fatty acid (R02250, EC 3.1.1.3). Catalysed by bile salt-stimulated lipase: CEL (110148784); patatin-like phospholipase domain-containing protein 3: PNPLA3 (110130815); pancreatic triacylglycerol lipase: PNLIP (110141068); pancreatic lipase-related protein 1: PNLIPRP1 (110141071); pancreatic lipase-related protein 2: 110141067; pancreatic lipase-related protein 3: PNLIPRP3 (110139369); gastric triacylglycerol lipase: LIPF (110128827); patatin-like phospholipase domain-containing protein 2: PNPLA2 (110149637); hepatic triacylglycerol lipase: LIPC (110130483); endothelial lipase: LIPG (110141048).
1,2-Diacyl-sn-glycerol <=> Phosphatidate. Phosphatidate + H2O <=> 1,2-Diacyl-sn-glycerol + Orthophosphate (R02239, EC 3.1.3.4). Catalysed by phospholipid phosphatase: PLPP1 (110136995), PLPP2 (110142288), PLPP3 (110144216); phosphatidate phosphatase LPIN: LPIN3 (110122278), LPIN1 (110130907), LPIN2 (110132810); diacylglycerol diphosphate phosphatase / phosphatidate phosphatase: PLPP5 (110126532), PLPP4 (110146808).
Phosphatidylserine <=> Phosphatidylethanolamine. Phosphatidylserine <=> Phosphatidylethanolamine + CO2 (R02055, EC 4.1.1.65). Catalysed by phosphatidylserine decarboxylase: PISD (110123560).
Phosphatidylethanolamine <=> Phosphatidate. Phosphatidylethanolamine + H2O <=> Ethanolamine + Phosphatidate (R02051, EC 3.1.4.4). Catalysed by phospholipase D1/2: PLD1 (110127741), PLD2 (110150163); phospholipase D3/4: PLD4 (110139661), PLD3 (110150082).
Phosphatidate <=> CDP-diacylglycerol. CTP + Phosphatidate <=> Diphosphate + CDP-diacylglycerol (R01799, EC 2.7.7.41). Catalysed by phosphatidate cytidylyltransferase: CDS2 (110131177), CDS1 (110136845).
Phosphatidylcholine <=> Phosphatidate. Phosphatidylcholine + H2O <=> Phosphatidate + Choline (R01310, EC 3.1.4.4). Catalysed by phospholipase D1/2: PLD1, PLD2; phospholipase D3/4: PLD4, PLD3.
Phosphatidate <=> 1-Acyl-sn-glycerol 3-phosphate. Phosphatidate + CoA <=> 1-Acyl-sn-glycerol 3-phosphate + Acyl-CoA (R02241, EC 2.3.1.51). Catalysed by lysophosphatidate acyltransferase: AGPAT2 (110134157), AGPAT1 (110147768); lysocardiolipin and lysophospholipid acyltransferase: LCLAT1 (110135601); lysophospholipid acyltransferase 1/2: MBOAT1 (110126273), MBOAT2 (110149570); lysophosphatidic acid acyltransferase / lysophosphatidylinositol acyltransferase: AGPAT4 (110127616), AGPAT3 (110131159); lysophosphatidiate acyltransferase: AGPAT5 (110129491).
1,2-Diacyl-sn-glycerol <=> Phosphatidate. ATP + 1,2-Diacyl-sn-glycerol <=> ADP + Phosphatidate (R02240, EC 2.7.1.107). Catalysed by diacylglycerol kinase (ATP): DGKB (110124682), DGKZ (110130061), DGKA (110131477), DGKG (110134039), DGKI (110134726), DGKD (110137501), DGKK (110139465), DGKQ (110140828), DGKE (110143601), DGKH (110145566).
Links Triacylglycerol and 1,2-Diacyl-sn-glycerol. Triacylglycerol + CoA <=> 1,2-Diacyl-sn-glycerol + Acyl-CoA (R02251, EC 2.3.1.20). Catalysed by diacylglycerol O-acyltransferase 1: DGAT1 (110131630); diacylglycerol O-acyltransferase 2: DGAT2 (110136487); 2-acylglycerol O-acyltransferase 3: 110126434, 110126507.
Phosphatidylcholine <=> (9Z,12Z,15Z)-Octadecatrienoic acid. Phosphatidylcholine + H2O <=> 1-Acyl-sn-glycero-3-phosphocholine + (9Z,12Z,15Z)-Octadecatrienoic acid (R07859, EC 3.1.1.4). Catalysed by secretory phospholipase A2: PLA2G3 (110123573), 110123966, PLA2G12A (110133752), PLA2G2F (110140643), PLA2G2D (110140644), 110140645, 110140647, 110140648, PLA2G2E (110140649), PLA2G2C (110140663), PLA2G5 (110140664), PLA2G1B (110144304), PLA2G12B (110149518); phospholipase B1, membrane-associated: PLB1 (110132778); cytosolic phospholipase A2: PLA2G4A (110140707), PLA2G4F (110146115), PLA2G4E (110146118), PLA2G4D (110146123), PLA2G4B (110146125); calcium-independent phospholipase A2: PLA2G6 (110138952); HRAS-like suppressor 3: PLAAT3 (110133600).
Phosphatidylcholine <=> (9Z,12Z,15Z)-Octadecatrienoic acid. Phosphatidylcholine + H2O <=> 2-Acyl-sn-glycero-3-phosphocholine + (9Z,12Z,15Z)-Octadecatrienoic acid (R07860, EC 3.1.1.32). Catalysed by HRAS-like suppressor 3: PLAAT3.
Phosphatidylethanolamine <=> 1,2-Diacyl-sn-glycerol. Phosphatidylethanolamine + H2O <=> 1,2-Diacyl-sn-glycerol + Ethanolamine phosphate (R02052, EC 3.1.4.62). Catalysed by sphingomyelin synthase / ceramide phosphoethanolamine synthase / phosphatidylethanolamine phospholipase C: SGMS1 (110131420), SGMS2 (110142664); ceramide phosphoethanolamine synthase / phosphatidylethanolamine phospholipase C: SAMD8 (110134404).
Phosphatidylethanolamine <=> Phosphatidyl-N-methylethanolamine. S-Adenosyl-L-methionine + Phosphatidylethanolamine <=> S-Adenosyl-L-homocysteine + Phosphatidyl-N-methylethanolamine (R02056, EC 2.1.1.17). Catalysed by phosphatidylethanolamine/phosphatidyl-N-methylethanolamine N-methyltransferase: PEMT (110151004).
Phosphatidyl-N-methylethanolamine <=> Phosphatidyl-N-dimethylethanolamine. S-Adenosyl-L-methionine + Phosphatidyl-N-methylethanolamine <=> S-Adenosyl-L-homocysteine + Phosphatidyl-N-dimethylethanolamine (R03424, EC 2.1.1.71). Catalysed by phosphatidylethanolamine/phosphatidyl-N-methylethanolamine N-methyltransferase: PEMT.
Phosphatidyl-N-dimethylethanolamine <=> Phosphatidylcholine. S-Adenosyl-L-methionine + Phosphatidyl-N-dimethylethanolamine <=> S-Adenosyl-L-homocysteine + Phosphatidylcholine (R01320, EC 2.1.1.71). Catalysed by phosphatidylethanolamine/phosphatidyl-N-methylethanolamine N-methyltransferase: PEMT.
Phosphatidylethanolamine <=> 1,2-Diacyl-sn-glycerol. CDP-ethanolamine + 1,2-Diacyl-sn-glycerol <=> CMP + Phosphatidylethanolamine (R02057, EC 2.7.8.1). Catalysed by ethanolaminephosphotransferase: SELENOI (110150774).
Phosphatidylserine <=> Phosphatidylethanolamine. Phosphatidylethanolamine + L-Serine <=> Phosphatidylserine + Ethanolamine (R07376, EC 2.7.8.29). Catalysed by phosphatidylserine synthase 2: PTDSS2 (110149618).
ADP <=> ATP. ATP + NDP <=> ADP + Nucleoside triphosphate (R00331, EC 2.7.4.6). Catalysed by nucleoside-diphosphate kinase: NME7 (110125231), NME3 (110132857), NME4 (110141326), NME2 (110150949), NME1 (110150950), NME6 (110152320); adenylate/nucleoside-diphosphate kinase: AK9 (110141911).
L-Ornithine <=> L-Glutamate 5-semialdehyde. L-Ornithine + 2-Oxoglutarate <=> L-Glutamate 5-semialdehyde + L-Glutamate (R00667, EC 2.6.1.13). Catalysed by ornithine--oxo-acid transaminase: OAT (110141737).
L-Glutamate 5-semialdehyde <=> L-Glutamyl 5-phosphate. L-Glutamate 5-semialdehyde + Orthophosphate + NADP+ <=> L-Glutamyl 5-phosphate + NADPH + H+ (R03313, EC 1.2.1.41). Catalysed by delta-1-pyrroline-5-carboxylate synthetase: ALDH18A1.
L-Ornithine <=> Putrescine. L-Ornithine <=> Putrescine + CO2 (R00670, EC 4.1.1.17). Catalysed by ornithine decarboxylase: ODC1 (110136646).
S-Adenosylmethioninamine + Putrescine <=> Spermidine. S-Adenosylmethioninamine + Putrescine <=> 5'-Methylthioadenosine + Spermidine (R01920, EC 2.5.1.16). Catalysed by spermidine synthase: SRM (110142711).
sn-Glycerol 3-phosphate <=> Glycerone phosphate. sn-Glycerol 3-phosphate + NAD+ <=> Glycerone phosphate + NADH + H+ (R00842, EC 1.1.1.8). Catalysed by glycerol-3-phosphate dehydrogenase (NAD+): GPD1L (110137989), 110140995, GPD1 (110146994).
sn-Glycerol 3-phosphate <=> Glycerone phosphate. sn-Glycerol 3-phosphate + FAD <=> Glycerone phosphate + FADH2 (R00848, EC 1.1.5.3). Catalysed by glycerol-3-phosphate dehydrogenase: GPD2 (110148453).
sn-Glycerol 3-phosphate <=> 1-Acyl-sn-glycerol 3-phosphate. sn-Glycerol 3-phosphate + Acyl-CoA <=> 1-Acyl-sn-glycerol 3-phosphate + CoA (R00851, EC 2.3.1.15). Catalysed by glycerol-3-phosphate O-acyltransferase 1/2: GPAM (110133951), GPAT2 (110135394).
D-Ribulose 5-phosphate <=> D-Xylulose 5-phosphate (R01529, EC 5.1.3.1). Catalysed by ribulose-phosphate 3-epimerase: RPE (110135763).
4-Hydroxy-3-polyprenylbenzoate <=> 3,4-Dihydroxy-5-polyprenylbenzoate. 4-Hydroxy-3-polyprenylbenzoate + 2 Reduced [2Fe-2S] ferredoxin + Oxygen + 2 H+ <=> 3,4-Dihydroxy-5-polyprenylbenzoate + 2 Oxidized [2Fe-2S] ferredoxin + H2O (R08770, EC 1.14.15.45). Catalysed by 4-hydroxy-3-polyprenylbenzoate 5-hydroxylase / 2-methoxy-6-polyprenylphenol 4-hydroxylase: COQ6 (110146182).
3,4-Dihydroxy-5-polyprenylbenzoate <=> 3-Methoxy-4-hydroxy-5-polyprenylbenzoate. 3,4-Dihydroxy-5-polyprenylbenzoate + S-Adenosyl-L-methionine <=> 3-Methoxy-4-hydroxy-5-polyprenylbenzoate + S-Adenosyl-L-homocysteine (R08771, EC 2.1.1.114). Catalysed by polyprenyldihydroxybenzoate methyltransferase / 3-demethylubiquinol 3-O-methyltransferase: COQ3 (110136557).
3-Methoxy-4-hydroxy-5-polyprenylbenzoate <=> 2-Polyprenyl-6-methoxyphenol. 3-Methoxy-4-hydroxy-5-polyprenylbenzoate <=> 2-Polyprenyl-6-methoxyphenol + CO2 (R08772, EC 4.1.1.130). Catalysed by 4-hydroxy-3-methoxy-5-polyprenylbenzoate decarboxylase: COQ4 (110125647).
2-Polyprenyl-6-methoxyphenol <=> 2-Polyprenyl-6-methoxy-1,4-benzoquinone. 2-Polyprenyl-6-methoxyphenol + Oxygen <=> 2-Polyprenyl-6-methoxy-1,4-benzoquinone + H2O (R08773, EC 1.14.13.-). Catalysed by 4-hydroxy-3-polyprenylbenzoate 5-hydroxylase / 2-methoxy-6-polyprenylphenol 4-hydroxylase: COQ6.
2-Polyprenyl-6-methoxy-1,4-benzoquinone <=> 2-Polyprenyl-3-methyl-6-methoxy-1,4-benzoquinone. 2-Polyprenyl-6-methoxy-1,4-benzoquinone + S-Adenosyl-L-methionine <=> 2-Polyprenyl-3-methyl-6-methoxy-1,4-benzoquinone + S-Adenosyl-L-homocysteine (R08774). Catalysed by 2-methoxy-6-polyprenyl-1,4-benzoquinol methylase: COQ5.
2-Polyprenyl-3-methyl-5-hydroxy-6-methoxy-1,4-benzoquinone <=> Ubiquinone. 2-Polyprenyl-3-methyl-5-hydroxy-6-methoxy-1,4-benzoquinone + S-Adenosyl-L-methionine <=> Ubiquinone + S-Adenosyl-L-homocysteine (R08781, EC 2.1.1.64). Catalysed by polyprenyldihydroxybenzoate methyltransferase / 3-demethylubiquinol 3-O-methyltransferase: COQ3.
2-Polyprenyl-3-methyl-6-methoxy-1,4-benzoquinone <=> 2-Polyprenyl-3-methyl-5-hydroxy-6-methoxy-1,4-benzoquinone. 2-Polyprenyl-3-methyl-6-methoxy-1,4-benzoquinone + NADH + Oxygen <=> 2-Polyprenyl-3-methyl-5-hydroxy-6-methoxy-1,4-benzoquinone + NAD+ + H2O (R13408, EC 1.14.13.253). Catalysed by 3-demethoxyubiquinone 3-hydroxylase (NADH): COQ7 (110128322).
D-Fructose 6-phosphate <=> D-Fructose 1,6-bisphosphate. ATP + D-Fructose 6-phosphate <=> ADP + D-Fructose 1,6-bisphosphate (R00756, EC 2.7.1.11). Catalysed by 6-phosphofructokinase 1: PFKL (110131148), PFKP (110132470), PFKM (110146767).
D-Fructose 1,6-bisphosphate <=> Glycerone phosphate + D-Glyceraldehyde 3-phosphate (R01068, EC 4.1.2.13). Catalysed by fructose-bisphosphate aldolase, class I: ALDOB (110127425), ALDOA (110131724), ALDOC (110131831).
D-Glyceraldehyde 3-phosphate <=> Glycerone phosphate (R01015, EC 5.3.1.1). Catalysed by triosephosphate isomerase (TIM): TPI1 (110128153).
D-Glyceraldehyde 3-phosphate <=> 3-Phospho-D-glyceroyl phosphate. D-Glyceraldehyde 3-phosphate + Orthophosphate + NAD+ <=> 3-Phospho-D-glyceroyl phosphate + NADH + H+ (R01061, EC 1.2.1.12). Catalysed by glyceraldehyde 3-phosphate dehydrogenase (phosphorylating): GAPDH (110128139); glyceraldehyde-3-phosphate dehydrogenase (phosphorylating), spermatogenic: GAPDHS (110123667).
D-Glyceraldehyde 3-phosphate + D-Fructose 6-phosphate <=> D-Erythrose 4-phosphate + D-Xylulose 5-phosphate. D-Fructose 6-phosphate + D-Glyceraldehyde 3-phosphate <=> D-Erythrose 4-phosphate + D-Xylulose 5-phosphate (R01067, EC 2.2.1.1). Catalysed by transketolase: 110139483, TKTL2 (110151286).
D-Glyceraldehyde 3-phosphate + Sedoheptulose 7-phosphate <=> D-Xylulose 5-phosphate + D-Ribose 5-phosphate. Sedoheptulose 7-phosphate + D-Glyceraldehyde 3-phosphate <=> D-Ribose 5-phosphate + D-Xylulose 5-phosphate (R01641, EC 2.2.1.1). Catalysed by transketolase: 110139483, TKTL2.
D-Ribose 5-phosphate <=> 5-Phospho-alpha-D-ribose 1-diphosphate. ATP + D-Ribose 5-phosphate <=> AMP + 5-Phospho-alpha-D-ribose 1-diphosphate (R01049, EC 2.7.6.1). Catalysed by ribose-phosphate pyrophosphokinase: PRPS1L1 (110142323), PRPS1 (110142990), PRPS2 (110147388), 139035210.
D-Ribose 5-phosphate <=> D-Ribulose 5-phosphate (R01056, EC 5.3.1.6). Catalysed by ribose 5-phosphate isomerase A: RPIA (110132574).
D-Glyceraldehyde 3-phosphate + Sedoheptulose 7-phosphate <=> D-Erythrose 4-phosphate + D-Fructose 6-phosphate. Sedoheptulose 7-phosphate + D-Glyceraldehyde 3-phosphate <=> D-Erythrose 4-phosphate + D-Fructose 6-phosphate (R08575, EC 2.2.1.2). Catalysed by transaldolase: TALDO1 (110149631).
D-Fructose 6-phosphate <=> D-Fructose 1,6-bisphosphate. D-Fructose 1,6-bisphosphate + H2O <=> D-Fructose 6-phosphate + Orthophosphate (R00762, EC 3.1.3.11). Catalysed by fructose-1,6-bisphosphatase I: FBP1 (110144803), FBP2 (110144804).
L-2-Aminoadipate <=> 2-Oxoadipate. L-2-Aminoadipate + 2-Oxoglutarate <=> 2-Oxoadipate + L-Glutamate (R01939, EC 2.6.1.39). Catalysed by kynurenine/2-aminoadipate aminotransferase: 110144387.
2-Oxoadipate <=> Glutaryl-CoA. 2-Oxoadipate + CoA + NAD+ <=> Glutaryl-CoA + CO2 + NADH + H+ (R01933, EC 1.2.1.-). Catalysed by dihydrolipoyl dehydrogenase: DLD; 2-oxoglutarate dehydrogenase E2 component (dihydrolipoamide succinyltransferase): DLST; 2-oxoadipate dehydrogenase E1 component: DHTKD1 (110136997).
Glutaryl-CoA <=> Crotonoyl-CoA. Glutaryl-CoA + Electron-transferring flavoprotein <=> Crotonoyl-CoA + Reduced electron-transferring flavoprotein + CO2 (R02488, EC 1.3.8.6). Catalysed by glutaryl-CoA dehydrogenase: GCDH (110133295).
